azospira_genomic (mishakula-group/community_sampling): ADP-L-glycero-beta-D-manno-heptose biosynthesis
Organism: an organism or community that the file does not name
5 reactions and 4 genes.
The model file names no subsystems; reactions are grouped by the subsystem or pathway that their identifiers have in BiGG, VMH, KEGG or MetaCyc, so a group may be only a fragment of its pathway.

1. D-glycero-beta-D-manno-heptose-7-phosphate aldose-ketose-isomerase (oryzae_rxn03917_oryzae_c0_oryzae_c), EC 5.3.1.28
   Sedoheptulose7-phosphate0 [oryzae_c] + 0.01 oryzae_rxn03917_oryzae_c0_oryzae_c upper bound [fraction_reaction] <=> D-Glycero-D-manno-heptose7-phosphate0 [oryzae_c] + 0.01 oryzae_rxn03917_oryzae_c0_oryzae_c lower bound [fraction_reaction]
   Genes: NC_016616_1_99286_98747

2. ATP:D-glycero-beta-D-manno-heptose 7-phosphate 1-phosphotransferase (oryzae_rxn03918_oryzae_c0_oryzae_c), EC 2.7.1.167
   ATP0 [oryzae_c] + D-Glycero-D-manno-heptose7-phosphate0 [oryzae_c] + 0.01 oryzae_rxn03918_oryzae_c0_oryzae_c upper bound [fraction_reaction] => H+0 [oryzae_c] + ADP0 [oryzae_c] + D-Glycero-D-manno-heptose1-7-bisphosphate0 [oryzae_c]
   Genes: oryzae_NC_016616_1_2063939_2064859

3. D-glycero-beta-D-manno-heptose 1,7-bisphosphate 7-phosphohydrolase (oryzae_rxn03919_oryzae_c0_oryzae_c), EC 3.1.3.82
   H2O0 [oryzae_c] + D-Glycero-D-manno-heptose1-7-bisphosphate0 [oryzae_c] + 0.01 oryzae_rxn03919_oryzae_c0_oryzae_c upper bound [fraction_reaction] => Phosphate0 [oryzae_c] + D-Glycero-D-manno-heptose1-phosphate0 [oryzae_c]
   Genes: oryzae_NC_016616_1_1254650_1255147

4. ATP:D-glycero-beta-D-manno-heptose 1-phosphate adenylyltransferase (oryzae_GMHEPAT_oryzae_c), EC 2.7.7.70
   ATP0 [oryzae_c] + D-Glycero-D-manno-heptose1-phosphate0 [oryzae_c] + 0.01 oryzae_GMHEPAT_oryzae_c upper bound [fraction_reaction] <=> PPi0 [oryzae_c] + ADP-D-glycero-D-manno-heptose0 [oryzae_c] + 0.01 oryzae_GMHEPAT_oryzae_c lower bound [fraction_reaction]

5. ADP-D-glycero-D-manno-heptose 6-epimerase (oryzae_AGMHE_oryzae_c), EC 5.1.3.20
   ADP-D-glycero-D-manno-heptose0 [oryzae_c] + 0.01 oryzae_AGMHE_oryzae_c upper bound [fraction_reaction] <=> ADP-L-glycero-D-manno-heptose0 [oryzae_c] + 0.01 oryzae_AGMHE_oryzae_c lower bound [fraction_reaction]
   Genes: oryzae_NC_016616_1_2064905_2065876

Genes: oryzae_NC_016616_1_2064905_2065876, NC_016616_1_99286_98747, oryzae_NC_016616_1_2063939_2064859, oryzae_NC_016616_1_1254650_1255147